Glutamine, Glutamate, Aspartate and Asparagine Biosynthesis in Fusobacterium nucleatum subsp. nucleatum ATCC 25586
Subsystem of Fusobacterium nucleatum subsp. nucleatum ATCC 25586 SEED model (ModelSEED/ProjectNotebooks), a genome-scale metabolic model of Fusobacterium nucleatum subsp. nucleatum ATCC 25586. It holds 5 reactions and 5 genes.

1. L-Glutamine amidohydrolase, EC 3.5.1.2
   H2O + L-Glutamine → NH3 + L-Glutamate  (cytosol)
   Genes: peg.1970

2. L-Glutamate racemase, EC 5.1.1.3
   L-Glutamate ⇌ D-Glutamate  (cytosol)
   Genes: peg.1737

3. L-Glutamate:NAD+ oxidoreductase (deaminating), EC 1.4.1.2
   H2O + NAD + L-Glutamate ⇌ NADH + NH3 + 2-Oxoglutarate + H+  (cytosol)
   Genes: peg.1064

4. L-Asparagine amidohydrolase, EC 3.5.1.1
   H2O + L-Asparagine → NH3 + L-Aspartate  (cytosol)
   Genes: peg.1327

5. L-Aspartate:ammonia ligase (AMP-forming), EC 6.3.1.1
   ATP + NH3 + L-Aspartate → PPi + AMP + L-Asparagine  (cytosol)
   Genes: peg.1352